alpha-Linolenic acid metabolism - Pseudoalteromonas sp. R3
KEGG pathway psrr00592
Organism: Pseudoalteromonas sp. R3 (Prokaryotes > Bacteria > other Gammaproteobacteria > Pseudoalteromonas)
Derived from the reference map by orthology, which does not show that the pathway is active here.
Class: Metabolism > Lipid metabolism

## Reactions
3-Oxo-OPC8-CoA => OPC6-CoA. OPC6-CoA + Acetyl-CoA <=> CoA + 3-Oxo-OPC8-CoA (R07891, EC 2.3.1.16). Catalysed by acetyl-CoA acyltransferase: fadA (ELR70_04950), fadI (ELR70_12210).
3-Oxo-OPC6-CoA => OPC4-CoA. OPC4-CoA + Acetyl-CoA <=> CoA + 3-Oxo-OPC6-CoA (R07895, EC 2.3.1.16). Catalysed by acetyl-CoA acyltransferase: fadA, fadI.
3-Oxo-OPC4-CoA => (+)-7-Isojasmonic acid CoA. (+)-7-Isojasmonic acid CoA + Acetyl-CoA <=> CoA + 3-Oxo-OPC4-CoA (R07899, EC 2.3.1.16). Catalysed by acetyl-CoA acyltransferase: fadA, fadI.
Phosphatidylcholine => (9Z,12Z,15Z)-Octadecatrienoic acid. Phosphatidylcholine + H2O <=> 1-Acyl-sn-glycero-3-phosphocholine + (9Z,12Z,15Z)-Octadecatrienoic acid (R07859, EC 3.1.1.4). Catalysed by phospholipase A1/A2: ELR70_23220.
Phosphatidylcholine => (9Z,12Z,15Z)-Octadecatrienoic acid. Phosphatidylcholine + H2O <=> 2-Acyl-sn-glycero-3-phosphocholine + (9Z,12Z,15Z)-Octadecatrienoic acid (R07860, EC 3.1.1.32). Catalysed by phospholipase A1/A2: ELR70_23220.
